Generic genome-scale metabolic model of Homo sapiens (QuantitativeBiology/ai-hackathon-humangem): Fatty acid oxidation (part 2 of 3)
Organism: Homo sapiens
437 reactions and 70 genes.

156. Beta Oxidation of Long Chain Fatty Acid (MAR00916), EC 1.3.8.7
   arachidonoyl-CoA + 9 CoA + 5 FAD + 9 H2O + 9 NAD+ -> 10 acetyl-CoA + 5 FADH2 + 9 H+ + 9 NADH  (mitochondria)
   Genes: ACADM or ACADS
   Evidence: PMID 2565344, 3035565
   MetaNetX MNXR99340

157. acyl-CoA oxidase (MAR03366), EC 1.3.3.6
   arachidonoyl-CoA + O2 -> 2-trans-cis,cis,cis,cis-4,8,11,14-eicosapentaenoyl-CoA + H2O2  (mitochondria)
   Genes: ACOX1
   Evidence: PMID 10407780, 7775433
   MetaNetX MNXR162476

158. Fatty Acid Beta Oxidation (C20:4->C18:4), Mitochondrial (MAR05373)
   arachidonoyl-CoA + CoA + FAD + H2O + NAD+ -> acetyl-CoA + FADH2 + H+ + NADH + 3,6,9,12-octadecatetraenoyl-CoA  (mitochondria)
   Genes: ACADVL and HADHA and HADHB
   Evidence: PMID 20195903, 20490924, 17143551
   MetaNetX MNXR157382

159. Isomerization of (C18:4), Mitochondrial (MAR05367), EC 5.3.3.8
   3,6,9,12-octadecatetraenoyl-CoA -> 2,6,9,12-octadecatetraenoyl-CoA  (mitochondria)
   Genes: ECI1
   Evidence: PMID 15351645
   MetaNetX MNXR157377

160. Fatty Acid Beta Oxidation (C18:4->C16:3), Mitochondrial (MAR05360)
   CoA + H2O + NAD+ + 2,6,9,12-octadecatetraenoyl-CoA -> (4Z,7Z,10Z)-hexadecatrienoyl-CoA + acetyl-CoA + H+ + NADH  (mitochondria)
   Genes: HADHA and HADHB
   Evidence: PMID 20195903, 20490924, 17143551

161. Beta Oxidation of Long Chain Fatty Acid (MAR00970), EC 4.2.1.74
   (4Z,7Z,10Z,13Z,16Z,19Z)-docosahexaenoyl-CoA + CoA + H2O + NAD+ -> (5Z,8Z,11Z,14Z,17Z)-eicosapentaenoyl-CoA + acetyl-CoA + H+ + NADH  (mitochondria)
   Genes: (ACADL and ECI1 and ECH1 and DECR1 and HADHA and HADHB) or (ACADL and ECI2 and ECH1 and DECR1 and HADHA and HADHB) or (ACAD9 and ECI1 and ECH1 and DECR1 and HADHA and HADHB) or (ACAD9 and ECI2 and ECH1 and DECR1 and HADHA and HADHB)
   Evidence: PMID 2565344, 3035565
   MetaNetX MNXR99356

162. Beta Oxidation of Fatty Acid (MAR00923), EC 4.2.1.74
   (5Z,8Z,11Z,14Z,17Z)-eicosapentaenoyl-CoA + CoA + H2O + NAD+ -> (6Z,9Z,12Z,15Z)-octadecatetraenoyl-CoA + acetyl-CoA + H+ + NADH  (mitochondria)
   Genes: ACADM or ACADS
   MetaNetX MNXR99344

163. Fatty Acid Beta Oxidation (C20:5->C18:5), Mitochondrial (MAR05376)
   (5Z,8Z,11Z,14Z,17Z)-eicosapentaenoyl-CoA + CoA + FAD + H2O + NAD+ -> acetyl-CoA + FADH2 + H+ + NADH + 3,6,9,12,15-octadecapentenoyl-CoA  (mitochondria)
   Genes: ACADVL and HADHA and HADHB
   Evidence: PMID 20195903, 20490924, 17143551
   MetaNetX MNXR157385

164. Isomerization (C18:5), Mitochondrial (MAR05370), EC 5.3.3.8
   3,6,9,12,15-octadecapentenoyl-CoA -> 2,6,9,12,15-octadecapentenoyl-CoA  (mitochondria)
   Genes: ECI1
   Evidence: PMID 15351645
   MetaNetX MNXR157379

165. Fatty Acid Beta Oxidation (C18:5->C16:4), Mitochondrial (MAR05369)
   CoA + H2O + NAD+ + 2,6,9,12,15-octadecapentenoyl-CoA -> acetyl-CoA + H+ + NADH + 4,7,10,13-hexadecatetraenoyl-CoA  (mitochondria)
   Genes: ACADVL and HADHA and HADHB
   Evidence: PMID 20195903, 20490924, 17143551
   MetaNetX MNXR157378

166. acyl-CoA thioesterase (MAR11752), EC 3.1.2.2
   (5Z,8Z,11Z,14Z,17Z)-eicosapentaenoyl-CoA + H2O -> CoA + H+ + 5,8,11,14,17-eicosapentenoic acid  (mitochondria)
   Genes: ACOT7 or ACOT8 or ACOT13 or ACOT2
   Evidence: PMID 11755680
   MetaNetX MNXR154055

167. Beta Oxidation of Long Chain Fatty Acid (MAR00975), EC 4.2.1.74
   (15Z)-tetracosenoyl-CoA + 3 CoA + 3 FAD + 3 H2O + 3 NAD+ -> 3 acetyl-CoA + 3 FADH2 + 3 H+ + 3 NADH + oleoyl-CoA  (peroxisome)
   Genes: (ACAA1 and HSD17B4 and ACOX1) or (ACAA1 and EHHADH and ACOX1)
   MetaNetX MNXR99361

168. Beta Oxidation of Long Chain Fatty Acid (MAR00977), EC 4.2.1.74
   (9Z,12Z,15Z,18Z)-tetracosatetraenoyl-CoA + CoA + FAD + H2O + NAD+ -> (7Z,10Z,13Z,16Z)-docosatetraenoyl-CoA + acetyl-CoA + FADH2 + H+ + NADH  (peroxisome)
   Genes: (ACAA1 and HSD17B4 and ACOX1) or (ACAA1 and EHHADH and ACOX1)
   MetaNetX MNXR99363

169. Beta Oxidation of Long Chain Fatty Acid (MAR00978), EC 4.2.1.74
   (9Z,12Z,15Z,18Z,21Z)-tetracosapentaenoyl-CoA + CoA + FAD + H2O + NAD+ -> (7Z,10Z,13Z,16Z,19Z)-docosapentaenoyl-CoA + acetyl-CoA + FADH2 + H+ + NADH  (peroxisome)
   Genes: (ACAA1 and HSD17B4 and ACOX1) or (ACAA1 and EHHADH and ACOX1)
   MetaNetX MNXR99364

170. Beta Oxidation of Long Chain Fatty Acid (MAR00982), EC 4.2.1.74
   (6Z,9Z,12Z,15Z,18Z)-tetracosapentaenoyl-CoA + CoA + FAD + H2O + NAD+ -> (4Z,7Z,10Z,13Z,16Z)-docosapentaenoyl-CoA + acetyl-CoA + FADH2 + H+ + NADH  (peroxisome)
   Genes: (ACAA1 and HSD17B4 and ACOX1) or (ACAA1 and EHHADH and ACOX1)
   MetaNetX MNXR99365

171. Beta Oxidation of Long Chain Fatty Acid (MAR00968), EC 4.2.1.74
   (4Z,7Z,10Z,13Z,16Z)-docosapentaenoyl-CoA + CoA + FAD + H2O + NAD+ -> (5Z,8Z,11Z,14Z,17Z)-eicosapentaenoyl-CoA + acetyl-CoA + FADH2 + H+ + NADH  (peroxisome)
   Genes: (ACAA1 and HSD17B4 and ACOX1) or (ACAA1 and EHHADH and ACOX1)
   MetaNetX MNXR99352

172. Beta Oxidation of Long Chain Fatty Acid (MAR00927), EC 4.2.1.74
   (5Z,8Z,11Z,14Z,17Z)-eicosapentaenoyl-CoA + CoA + H2O + NAD+ -> (6Z,9Z,12Z,15Z)-octadecatetraenoyl-CoA + acetyl-CoA + H+ + NADH  (peroxisome)
   Genes: (ACAA1 and EHHADH and ACOX1) or (ACAA1 and HSD17B4 and ACOX1)
   MetaNetX MNXR99344

173. Beta Oxidation of Long Chain Fatty Acid (MAR00833), EC 4.2.1.74
   (6Z,9Z,12Z,15Z)-octadecatetraenoyl-CoA + 5 CoA + FAD + 5 H2O + 5 NAD+ -> 5 acetyl-CoA + FADH2 + 5 H+ + 5 NADH + octanoyl-CoA  (peroxisome)
   Genes: (ACAA1 and HSD17B4 and ACOX1) or (ACAA1 and EHHADH and ACOX1)
   MetaNetX MNXR99330

174. Fatty Acid Beta Oxidation (C18:4->C16:4), Peroxisomal (MAR05366)
   (6Z,9Z,12Z,15Z)-octadecatetraenoyl-CoA + CoA + FAD + H2O + NAD+ -> acetyl-CoA + FADH2 + H+ + NADH + 4,7,10,13-hexadecatetraenoyl-CoA  (peroxisome)
   Genes: ACAA1 and EHHADH and HSD17B4 and ACOX1
   Evidence: PMID 20558530
   MetaNetX MNXR157375

175. Fatty Acid Beta Oxidation (C16:4->C16:5), Peroxisomal (MAR05300), EC 1.3.3.6
   FAD + 4,7,10,13-hexadecatetraenoyl-CoA -> FADH2 + 2,4,7,10,13-hexadecapentaenoyl-CoA  (peroxisome)
   Genes: ACOX1
   Evidence: PMID 18536048, 17458872
   MetaNetX MNXR157360

176. Fatty Acid Beta Oxidation (C16:5->C16:4), Peroxisomal (MAR05321), EC 1.3.1.124
   H+ + NADPH + 2,4,7,10,13-hexadecapentaenoyl-CoA -> NADP+ + 3,7,10,13-hexadecatetraenoyl-CoA  (peroxisome)
   Genes: DECR2
   Evidence: PMID 11514237
   MetaNetX MNXR157363

177. Isomerization (C16:4), Peroxisomal (MAR05309)
   3,7,10,13-hexadecatetraenoyl-CoA -> 2,7,10,13-hexadecatetraenoyl-CoA  (peroxisome)
   Genes: EHHADH or ECI2
   Evidence: PMID 1495956, 2303409, 10419495, 3582650
   MetaNetX MNXR157362

178. Fatty Acid Beta Oxidation (C16:4->C14:3), Peroxisomal (MAR05256)
   CoA + H2O + NAD+ + 2,7,10,13-hexadecatetraenoyl-CoA -> acetyl-CoA + H+ + NADH + 5,8,11-tetradecatrienoyl-CoA  (peroxisome)
   Genes: ACAA1 and EHHADH and HSD17B4
   Evidence: PMID 7876265, 20558530
   MetaNetX MNXR157358

179. Fatty Acid Beta Oxidation (C14:3->C12:3), Peroxisomal (MAR05178)
   CoA + FAD + H2O + NAD+ + 5,8,11-tetradecatrienoyl-CoA -> acetyl-CoA + FADH2 + H+ + NADH + 3,6,9-dodecatrienoyl-CoA  (peroxisome)
   Genes: ACAA1 and EHHADH and HSD17B4 and ACOX1
   Evidence: PMID 20558530
   MetaNetX MNXR157342

180. Isomerization (C12:3), Peroxisomal (MAR05093)
   3,6,9-dodecatrienoyl-CoA -> 2,6,9-dodecatrienoyl-CoA  (peroxisome)
   Genes: EHHADH or ECI2
   Evidence: PMID 1495956, 2303409, 10419495, 3582650
   MetaNetX MNXR157330

181. Fatty Acid Beta Oxidation (C12:3->C10:2), Peroxisomal (MAR05086)
   CoA + H2O + NAD+ + 2,6,9-dodecatrienoyl-CoA -> acetyl-CoA + H+ + NADH + 4,7-decadienoyl-CoA  (peroxisome)
   Genes: ACAA1 and EHHADH and HSD17B4
   Evidence: PMID 20558530, 20064629
   MetaNetX MNXR157329

182. Fatty Acid Beta Oxidation (C10:2->C10:3), Peroxisomal (MAR04981), EC 1.3.3.6
   FAD + 4,7-decadienoyl-CoA -> FADH2 + 2,4,7-decatrienoyl-CoA  (peroxisome)
   Genes: ACOX1
   Evidence: PMID 18536048, 17458872
   MetaNetX MNXR157317

183. Fatty Acid Beta Oxidation (C10:3->C10:2), Peroxisomal (MAR05017), EC 1.3.1.124
   H+ + NADPH + 2,4,7-decatrienoyl-CoA -> NADP+ + 3,7-decadienoyl-CoA  (peroxisome)
   Genes: DECR2
   Evidence: PMID 11514237
   MetaNetX MNXR157321

184. Isomerization (C10:2), Peroxisomal (MAR04991)
   3,7-decadienoyl-CoA -> 2,7-decadienoyl-CoA  (peroxisome)
   Genes: EHHADH or ECI2
   Evidence: PMID 1495956, 2303409, 10419495, 3582650
   MetaNetX MNXR157320

185. Fatty Acid Beta Oxidation (C10:2->C8:1), Peroxisomal (MAR04987)
   CoA + H2O + NAD+ + 2,7-decadienoyl-CoA -> acetyl-CoA + H+ + NADH + 5-octenoyl-CoA  (peroxisome)
   Genes: ACAA1 and EHHADH and HSD17B4
   Evidence: PMID 20558530
   MetaNetX MNXR157319

186. Fatty Acid Beta Oxidation (C8:1->C6:1), Peroxisomal (MAR06322)
   CoA + FAD + H2O + NAD+ + 5-octenoyl-CoA -> acetyl-CoA + FADH2 + H+ + NADH + 3-hexenoyl-CoA  (peroxisome)
   Genes: ACAA1 and EHHADH and HSD17B4 and ACOX1
   Evidence: PMID 20558530

187. Isomerization (C6:1), Peroxisomal (MAR06282)
   3-hexenoyl-CoA -> (2E)-hexenoyl-CoA  (peroxisome)
   Genes: EHHADH or ECI2
   Evidence: PMID 1495956, 2303409, 10419495, 3582650
   MetaNetX MNXR128389

188. Fatty Acid Beta Oxidation (C6:1->C4:0), Peroxisomal (MAR06280)
   (2E)-hexenoyl-CoA + CoA + H2O + NAD+ -> acetyl-CoA + butyryl-CoA + H+ + NADH  (peroxisome)
   Genes: ACAA1 and EHHADH and HSD17B4
   Evidence: PMID 20064629
   MetaNetX MNXR157404

189. Fatty Acid Beta Oxidation (C22:5->C22:6), Peroxisomal (MAR05382), EC 1.3.3.6
   (4Z,7Z,10Z,13Z,16Z)-docosapentaenoyl-CoA + FAD -> FADH2 + 2,4,7,10,13,16-docosahexenoyl-CoA  (peroxisome)
   Genes: ACOX1
   Evidence: PMID 18536048, 17458872
   MetaNetX MNXR157388

190. Fatty Acid Beta Oxidation (C22:6->C22:5), Peroxisomal (MAR05405), EC 1.3.1.124
   H+ + NADPH + 2,4,7,10,13,16-docosahexenoyl-CoA -> NADP+ + 3,7,10,13,16-docosapentenoyl-CoA  (peroxisome)
   Genes: DECR2
   Evidence: PMID 11514237
   MetaNetX MNXR157392

191. Isomerization (C22:5), Peroxisomal (MAR05402)
   3,7,10,13,16-docosapentenoyl-CoA -> (2E,7Z,10Z,13Z,16Z)-docosapentaenoyl-CoA  (peroxisome)
   Genes: EHHADH or ECI2
   Evidence: PMID 1495956, 2303409, 10419495, 3582650
   MetaNetX MNXR157390

192. Fatty Acid Beta Oxidation (C22:5->C20:4), Peroxisomal (MAR05379)
   (2E,7Z,10Z,13Z,16Z)-docosapentaenoyl-CoA + CoA + H2O + NAD+ -> acetyl-CoA + arachidonoyl-CoA + H+ + NADH  (peroxisome)
   Genes: ACAA1 and EHHADH and HSD17B4
   Evidence: PMID 20064629
   MetaNetX MNXR157387

193. Beta Oxidation of Long Chain Fatty Acid (MAR01001), EC 4.2.1.74
   (6Z,9Z,12Z,15Z,18Z,21Z)-tetracosahexaenoyl-CoA + CoA + FAD + H2O + NAD+ -> (4Z,7Z,10Z,13Z,16Z,19Z)-docosahexaenoyl-CoA + acetyl-CoA + FADH2 + H+ + NADH  (peroxisome)
   Genes: (ACAA1 and HSD17B4 and ACOX1) or (ACAA1 and EHHADH and ACOX1)
   MetaNetX MNXR99366

194. Beta Oxidation of Long Chain Fatty Acid (MAR00972), EC 4.2.1.74
   (4Z,7Z,10Z,13Z,16Z,19Z)-docosahexaenoyl-CoA + CoA + H2O + NAD+ -> (5Z,8Z,11Z,14Z,17Z)-eicosapentaenoyl-CoA + acetyl-CoA + H+ + NADH  (peroxisome)
   Genes: (ACAA1 and HSD17B4 and ACOX1) or (ACAA1 and EHHADH and ACOX1)
   MetaNetX MNXR99356

195. Beta Oxidation of Long Chain Fatty Acid (MAR01005), EC 4.2.1.74
   CoA + FAD + H2O + hexacosanoyl-CoA + NAD+ -> acetyl-CoA + FADH2 + H+ + NADH + tetracosanoyl-CoA  (peroxisome)
   Genes: (ACAA1 and HSD17B4 and ACOX1) or (ACAA1 and EHHADH and ACOX1)
   MetaNetX MNXR99367

196. Beta Oxidation of Long Chain Fatty Acid (MAR00974), EC 4.2.1.74
   2 CoA + 2 FAD + 2 H2O + 2 NAD+ + tetracosanoyl-CoA -> 2 acetyl-CoA + eicosanoyl-CoA + 2 FADH2 + 2 H+ + 2 NADH  (peroxisome)
   Genes: (ACAA1 and HSD17B4 and ACOX1) or (ACAA1 and EHHADH and ACOX1)
   MetaNetX MNXR99359

197. Beta Oxidation of Long Chain Fatty Acid (MAR00872), EC 4.2.1.74
   CoA + eicosanoyl-CoA + FAD + H2O + NAD+ -> acetyl-CoA + FADH2 + H+ + NADH + stearoyl-CoA  (peroxisome)
   Genes: (ACAA1 and HSD17B4 and ACOX1) or (ACAA1 and EHHADH and ACOX1)
   MetaNetX MNXR99336

198. Beta Oxidation of Long Chain Fatty Acid (MAR00777), EC 2.3.1.16
   CoA + FAD + H2O + NAD+ + stearoyl-CoA -> acetyl-CoA + FADH2 + H+ + NADH + palmitoyl-CoA  (peroxisome)
   Genes: (ACAA1 and HSD17B4 and ACOX1) or (ACAA1 and EHHADH and ACOX1)
   MetaNetX MNXR99313

199. Beta Oxidation of Long Chain Fatty Acid (MAR00759), EC 4.2.1.74
   4 CoA + 4 FAD + 4 H2O + 4 NAD+ + palmitoyl-CoA -> 4 acetyl-CoA + 4 FADH2 + 4 H+ + 4 NADH + octanoyl-CoA  (peroxisome)
   Genes: (ACAA1 and HSD17B4 and ACOX1) or (ACAA1 and EHHADH and ACOX1)
   MetaNetX MNXR99297

200. palmitoyl-CoA:L-carnitine O-palmitoyltransferase (MAR02121), EC 2.3.1.21
   L-carnitine + palmitoyl-CoA <-> CoA + L-palmitoylcarnitine  (peroxisome)
   Genes: CPT1A and CPT2
   Evidence: PMID 1735445, 1988962, 2355017, 6361812, 7892212
   MetaNetX MNXR190744

201. Fatty Acid Beta Oxidation (C16->C14), Peroxisomal (MAR05327)
   CoA + FAD + H2O + NAD+ + palmitoyl-CoA -> acetyl-CoA + FADH2 + H+ + myristoyl-CoA + NADH  (peroxisome)
   Genes: ACAA1 and EHHADH and HSD17B4 and ACOX1
   Evidence: PMID 11411544, 7876265
   MetaNetX MNXR99295

202. Fatty Acid Beta Oxidation (C14->C12), Peroxisomal (MAR05180)
   CoA + FAD + H2O + myristoyl-CoA + NAD+ -> acetyl-CoA + FADH2 + H+ + lauroyl-CoA + NADH  (peroxisome)
   Genes: ACAA1 and EHHADH and HSD17B4 and ACOX1
   Evidence: PMID 11411544
   MetaNetX MNXR99282

203. Fatty Acid Beta Oxidation (C12->C10), Peroxisomal (MAR05097)
   CoA + FAD + H2O + lauroyl-CoA + NAD+ -> acetyl-CoA + decanoyl-CoA + FADH2 + H+ + NADH  (peroxisome)
   Genes: ACAA1 and EHHADH and HSD17B4 and ACOX1
   Evidence: PMID 11411544
   MetaNetX MNXR99273

204. Fatty Acid Beta Oxidation (C10->C8), Peroxisomal (MAR05025)
   CoA + decanoyl-CoA + FAD + H2O + NAD+ -> acetyl-CoA + FADH2 + H+ + NADH + octanoyl-CoA  (peroxisome)
   Genes: ACAA1 and EHHADH and HSD17B4 and ACOX1
   Evidence: PMID 11411544
   MetaNetX MNXR99262

205. Fatty Acid Beta Oxidation (C24->C22), Peroxisomal (MAR05431)
   CoA + FAD + H2O + NAD+ + tetracosanoyl-CoA -> acetyl-CoA + docosanoyl-CoA + FADH2 + H+ + NADH  (peroxisome)
   Genes: ACAA1 and EHHADH and HSD17B4 and ACOX1
   Evidence: PMID 2117919

206. Fatty Acid Beta Oxidation (C22->C20), Peroxisomal (MAR05421)
   CoA + docosanoyl-CoA + FAD + H2O + NAD+ -> acetyl-CoA + eicosanoyl-CoA + FADH2 + H+ + NADH  (peroxisome)
   Genes: ACAA1 and EHHADH and HSD17B4 and ACOX1
   Evidence: PMID 11124748

207. Transport into the Mitochondria (Carnitine) (MAR01441)
   hexacosanoylcarnitine [cytosol] <-> hexacosanoylcarnitine [mitochondria]
   Genes: SLC25A20
   MetaNetX MNXR100617

208. Heptadecanoate Transport into the Mitochondria (MAR01452), EC 1.1.1.88
   heptadecanoylcarnitine [cytosol] <-> heptadecanoylcarnitine [mitochondria]
   Genes: SLC25A20
   Evidence: PMID 14598172
   MetaNetX MNXR100687

209. Lecithin-Cholesterol Acyltransferase (MAR01475), EC 2.3.1.43
   cholesterol + PC-LD pool -> 2-lysolecithin pool + cholesterol-ester pool  (extracellular)
   Genes: LCAT
   Evidence: PMID 11435418, 11966470
   MetaNetX MNXR101020

210. Transport into the Mitochondria (Carnitine) (MAR01482)
   tetracosanoylcarnitine [cytosol] <-> tetracosanoylcarnitine [mitochondria]
   Genes: SLC25A20
   MetaNetX MNXR101064

211. Transport into the Mitochondria (Carnitine) (MAR01486), EC 4.4.1.5
   (6Z,9Z)-octadecadienoylcarnitine [cytosol] <-> (6Z,9Z)-octadecadienoylcarnitine [mitochondria]
   Genes: SLC25A20
   MetaNetX MNXR101102

212. Transport into the Mitochondria (Carnitine) (MAR01487)
   linoleic-carnitine [cytosol] <-> linoleic-carnitine [mitochondria]
   Genes: SLC25A20
   MetaNetX MNXR101106

213. Transport into the Mitochondria (Carnitine) (MAR01492)
   gamma-linolenoylcarnitine [cytosol] <-> gamma-linolenoylcarnitine [mitochondria]
   Genes: SLC25A20
   MetaNetX MNXR101113

214. malonyl-CoA-acp transacylase, mitochondrial (MAR01517), EC 2.3.1.39
   [ACP] + malonyl-CoA <-> CoA + malonyl-[ACP]  (mitochondria)
   Genes: MCAT
   Evidence: PMID 12882974
   MetaNetX MNXR145557

215. Transport into the Mitochondria (Carnitine) (MAR01559), EC 1.14.13.39
   (15Z)-tetracosenoylcarnitine [cytosol] <-> (15Z)-tetracosenoylcarnitine [mitochondria]
   Genes: SLC25A20
   MetaNetX MNXR102023

216. Transport into the Cytosol from Peroxisome (Carnitine) (MAR01587)
   O-propanoylcarnitine [peroxisome] -> O-propanoylcarnitine [cytosol]
   Evidence: PMID 7654220
   MetaNetX MNXR102418

217. Transport into the Mitochondria from Cytosol (Carnitine) (MAR01588)
   O-propanoylcarnitine [cytosol] <-> O-propanoylcarnitine [mitochondria]
   Genes: SLC25A20
   Evidence: PMID 7654220
   MetaNetX MNXR102418

218. Pentadecanoate Transport into the Mitochondria (MAR01671), EC 4.2.1.17
   pentadecanoylcarnitine [cytosol] <-> pentadecanoylcarnitine [mitochondria]
   Genes: SLC25A20
   Evidence: PMID 14598172
   MetaNetX MNXR103324

219. peroxisomal acyl-CoA thioesterase (MAR01675), EC 3.1.2.2
   H2O + (3R)-phytanoyl-CoA -> CoA + H+ + (3R)-phytanic acid  (peroxisome)
   Genes: ACOT2
   Evidence: PMID 10944470
   MetaNetX MNXR127571

220. Transport into the Mitochondria (Carnitine) (MAR01721), EC 2.4.3.7
   (6Z,9Z,12Z,15Z)-octadecatetraenoylcarnitine [cytosol] <-> (6Z,9Z,12Z,15Z)-octadecatetraenoylcarnitine [mitochondria]
   Genes: SLC25A20
   MetaNetX MNXR104603

221. Transport into the Mitochondria (Carnitine) (MAR01755)
   (9Z,12Z,15Z,18Z,21Z)-tetracosapentaenoylcarnitine [cytosol] <-> (9Z,12Z,15Z,18Z,21Z)-tetracosapentaenoylcarnitine [mitochondria]
   Genes: SLC25A20
   MetaNetX MNXR104786

222. Transport into the Mitochondria (Carnitine) (MAR01763), EC 3.6.1.15
   (6Z,9Z,12Z,15Z,18Z)-tetracosapentaenoylcarnitine [cytosol] <-> (6Z,9Z,12Z,15Z,18Z)-tetracosapentaenoylcarnitine [mitochondria]
   Genes: SLC25A20
   MetaNetX MNXR104790

223. Transport into the Mitochondria (Carnitine) (MAR01775)
   (9Z,12Z,15Z,18Z)-tetracosatetraenoylcarnitine [cytosol] <-> (9Z,12Z,15Z,18Z)-tetracosatetraenoylcarnitine [mitochondria]
   Genes: SLC25A20
   MetaNetX MNXR104794

224. Transport into the Mitochondria (Carnitine) (MAR01799), EC 1.11.1.7
   (5Z,8Z,11Z,14Z,17Z)-eicosapentaenoylcarnitine [cytosol] <-> (5Z,8Z,11Z,14Z,17Z)-eicosapentaenoylcarnitine [mitochondria]
   Genes: SLC25A20
   MetaNetX MNXR104904

225. Transport into the Mitochondria (Carnitine) (MAR01814), EC 2.7.1.28
   tetradecenoylcarnitine(5) [cytosol] <-> tetradecenoylcarnitine(5) [mitochondria]
   Genes: SLC25A20

226. Long-Chain-Fatty-Acid-Coa Ligase (MAR02310), EC 6.2.1.3
   ATP + CoA + palmitolate -> (2E)-hexadecenoyl-CoA + AMP + PPi  (endoplasmic reticulum)
   Genes: ACSL4 or ACSL3 or ACSBG2 or SLC27A2 or ACSL1 or ACSL6 or ACSL5
   Evidence: PMID 8584017
   MetaNetX MNXR105452

227. Long-Chain-Fatty-Acid-Coa Ligase (MAR02313), EC 6.2.1.3
   ATP + CoA + 8 H+ + stearidonic acid -> AMP + PPi + stearoyl-CoA  (endoplasmic reticulum)
   Genes: ACSL4 or ACSL3 or ACSBG2 or SLC27A2 or ACSL1 or ACSL6 or ACSL5
   Evidence: PMID 8584017
   MetaNetX MNXR163357

228. Long-Chain-Fatty-Acid-Coa Ligase (MAR02314), EC 6.2.1.3
   ATP + CoA + linolenate -> AMP + gamma-linolenoyl-CoA + PPi  (endoplasmic reticulum)
   Genes: ACSL4 or ACSL3 or ACSBG2 or SLC27A2 or ACSL1 or ACSL6 or ACSL5
   Evidence: PMID 8584017
   MetaNetX MNXR105453

229. microsomal epoxide hydrolase (gamma-linolenoyl-CoA) (MAR03393), EC 3.3.2.9
   gamma-linolenoyl-CoA + H+ + malonyl-CoA -> 3-oxo-dihomo-gamma-linolenoyl-CoA + CO2 + CoA  (endoplasmic reticulum)
   Genes: ELOVL5 or ELOVL1 or ELOVL6 or ELOVL2
   Evidence: PMID 10970790
   Rhea 35379; MetaNetX MNXR103788

230. long-chain-acyl-CoA dehydrogenase (MAR02381), EC 2.3.1.86
   3-oxooleoyl-CoA + CoA -> acetyl-CoA + palmitoleoyl-CoA  (mitochondria)
   Genes: HADHB or ACAA2
   MetaNetX MNXR163367

231. 3-hydroxyacyl-CoA dehydrogenase (MAR02492), EC 1.1.1.35
   (3S)-3-hydroxylinoleoyl-CoA + NAD+ <-> 3-oxolinoleoyl-CoA + H+ + NADH  (cytosol)
   Evidence: PMID 7846063
   MetaNetX MNXR103448

232. long-chain-fatty-acid-CoA ligase (MAR02786), EC 6.2.1.3
   ATP + CoA + linoleate -> AMP + linoleoyl-CoA + PPi  (mitochondria)
   Genes: ACSL4 or ACSL3 or ACSL1 or ACSL6 or ACSL5
   Evidence: PMID 10479480, 10675551, 11707336, 9784915
   Rhea 33651; MetaNetX MNXR153482

233. Beta Oxidation of Fatty Acid (MAR00785), EC 4.2.1.74
   5 CoA + 3 FAD + 5 H2O + linoleoyl-CoA + 5 NAD+ -> 5 acetyl-CoA + 3 FADH2 + 5 H+ + 5 NADH + octanoyl-CoA  (mitochondria)
   Genes: ACADM or ACADS
   MetaNetX MNXR99321

234. Fatty Acid Beta Oxidation (C18:2->C18:2Oh), Mitochondrial (MAR05357)
   FAD + H2O + linoleoyl-CoA -> FADH2 + 3-hydroxyoctadecadienoyl-CoA  (mitochondria)
   Genes: ACADVL and HADHA
   Evidence: PMID 9510849

235. Transport of 3-hydroxyoctadecadienoyl-CoA from Mitochondria into Cytosol (MAR06688)
   3-hydroxyoctadecadienoyl-CoA [mitochondria] <-> 3-hydroxyoctadecadienoyl-CoA [cytosol]
   Genes: DBI
   Evidence: PMID 20511713, 11859412, 16908521, 8001684

236. long-chain-fatty-acid-CoA ligase (MAR02802), EC 6.2.1.3
   ATP + CoA + linoleate -> AMP + linoleoyl-CoA + PPi  (peroxisome)
   Genes: ACSL4 or ACSL3 or SLC27A2 or ACSL1 or ACSL6 or ACSL5
   Evidence: PMID 10479480, 10675551, 11707336, 9784915
   Rhea 33651; MetaNetX MNXR153482

237. palmitoyl-CoA:L-carnitine O-palmitoyltransferase (MAR02122), EC 2.3.1.21
   L-carnitine + linoleoyl-CoA -> CoA + linoleic-carnitine  (peroxisome)
   Genes: CPT1A and CPT2
   Evidence: PMID 1735445, 1988962, 2355017, 6361812, 7892212
   MetaNetX MNXR101105

238. 3-hydroxyacyl-CoA dehydrogenase (MAR02820), EC 1.1.1.35
   (3S)-3-hydroxy-cis,cis-palmito-7,10-dienoyl-CoA + NAD+ <-> 3-oxo-cis,cis-7,10-hexadecadienoyl-CoA + H+ + NADH  (cytosol)
   Evidence: PMID 10407780, 7775433
   MetaNetX MNXR103515

239. 3-hydroxyacyl-CoA dehydrogenase (MAR02826), EC 1.1.1.35
   3(S)-hydroxy-(5Z,8Z)-tetradecadienoyl-CoA + NAD+ <-> 3-oxo-cis,cis-5,8-tetradecadienoyl-CoA + H+ + NADH  (cytosol)
   Evidence: PMID 11451959
   MetaNetX MNXR103516

240. 3-hydroxyacyl-CoA dehydrogenase (MAR02828), EC 1.1.1.35
   (3S)-3-hydroxydodec-cis-6-enoyl-CoA + NAD+ <-> 3-oxolaur-6-cis-enoyl-CoA + H+ + NADH  (cytosol)
   Evidence: PMID 11451959
   MetaNetX MNXR103517

241. 3-hydroxyacyl-CoA dehydrogenase (MAR03266), EC 1.1.1.35
   (S)-3-hydroxypalmitoleoyl-CoA + NAD+ <-> 3-oxopalmitoleoyl-CoA + H+ + NADH  (cytosol)
   Evidence: PMID 11427448, 7923814, 8319713, 9920399
   MetaNetX MNXR103757

242. 3-hydroxyacyl-CoA dehydrogenase (MAR03267), EC 1.1.1.35
   cis-(3S)-hydroxytetradec-7-enoyl-CoA + NAD+ <-> 3-oxomyrist-7-enoyl-CoA + H+ + NADH  (cytosol)
   Evidence: PMID 11427448, 7923814, 8319713, 9920399
   MetaNetX MNXR103758

243. 3-hydroxyacyl-CoA dehydrogenase (MAR03268), EC 1.1.1.35
   NAD+ + 3(S)-3-hydroxydodecen-(5Z)-oyl-CoA <-> H+ + NADH + 3-oxolaur-cis-5-enoyl-CoA  (cytosol)
   Evidence: PMID 11427448
   MetaNetX MNXR103759

244. long-chain-fatty-acid-CoA ligase (MAR03273), EC 6.2.1.3
   ATP + CoA + palmitolate -> AMP + palmitoleoyl-CoA + PPi  (mitochondria)
   Genes: ACSL4 or ACSL3 or ACSL1 or ACSL6 or ACSL5
   Evidence: PMID 10479480, 9784915
   Rhea 33647; MetaNetX MNXR191014

245. long-chain-fatty-acid-CoA ligase (MAR03274), EC 6.2.1.3
   ATP + CoA + palmitolate -> AMP + palmitoleoyl-CoA + PPi  (peroxisome)
   Genes: ACSL4 or ACSL3 or SLC27A2 or ACSL1 or ACSL6 or ACSL5
   Evidence: PMID 10479480, 9784915
   Rhea 33647; MetaNetX MNXR191014

246. acyl-CoA dehydrogenase long chain (trans,cis-dodeca-2,5-dienoyl-CoA) (MAR03291), EC 1.3.8.7, 1.3.8.8, 1.3.8.9
   FADH2 + trans,cis-dodeca-2,5-dienoyl-CoA <-> (5Z)-dodecenoyl-CoA + FAD  (mitochondria)
   Genes: ACADL
   Evidence: PMID 1047780, 11135616, 8973539

247. medium-chain acyl-CoA dehydrogenase (trans,cis-dodeca-2,5-dienoyl-CoA) (MAR03295), EC 1.3.8.7, 1.3.8.8, 1.3.8.9
   FADH2 + trans,cis-dodeca-2,5-dienoyl-CoA <-> (5Z)-dodecenoyl-CoA + FAD  (peroxisome)
   Genes: ACOX3 or ACOX1
   Evidence: PMID 1047780, 11135616, 8973539

248. enoyl-CoA hydratase (MAR03297), EC 4.2.1.17
   H2O + trans,cis-dodeca-2,5-dienoyl-CoA <-> 3(S)-3-hydroxydodecen-(5Z)-oyl-CoA  (mitochondria)
   Genes: HADHA or ECHS1 or HADHB
   Evidence: PMID 10407780, 7923814, 9568246, 9920399

249. 3-hydroxyacyl-CoA dehydrogenase (MAR03269), EC 1.1.1.35
   NAD+ + 3(S)-3-hydroxydodecen-(5Z)-oyl-CoA <-> H+ + NADH + 3-oxolaur-cis-5-enoyl-CoA  (mitochondria)
   Genes: HADHA or HSD17B10
   Evidence: PMID 11427448

250. enoyl-CoA hydratase (MAR03299), EC 4.2.1.17
   H2O + trans,cis-dodeca-2,5-dienoyl-CoA <-> 3(S)-3-hydroxydodecen-(5Z)-oyl-CoA  (peroxisome)
   Genes: EHHADH
   Evidence: PMID 10407780, 7923814, 9568246, 9920399

251. 3-hydroxyacyl-CoA dehydrogenase (MAR03270), EC 1.1.1.35
   NAD+ + 3(S)-3-hydroxydodecen-(5Z)-oyl-CoA <-> H+ + NADH + 3-oxolaur-cis-5-enoyl-CoA  (peroxisome)
   Genes: EHHADH or HSD17B4
   Evidence: PMID 11427448

252. acyl-CoA oxidase (MAR03371), EC 1.3.3.6
   (5Z,8Z)-tetradecadienoyl-CoA + O2 -> H2O2 + trans-2-cis,cis-5,8-tetradecatrienoyl-CoA  (mitochondria)
   Genes: ACOX1
   Evidence: PMID 10407780, 7775433

253. dodecenoyl-CoA isomerase (MAR03374), EC 5.3.3.8
   trans-2-cis,cis-5,8-tetradecatrienoyl-CoA <-> (3E,5Z,8Z)-tetradecatrienoyl-CoA  (mitochondria)
   Genes: ECI1 or ECI2
   Evidence: PMID 10407780, 7775433

254. enoyl-CoA hydratase ((3E,5Z,8Z)-tetradecatrienoyl-CoA) (MAR03376), EC 2.3.1.16
   (3E,5Z,8Z)-tetradecatrienoyl-CoA <-> trans-2-cis,cis-4,8-tetradecatrienoyl-CoA  (mitochondria)
   Genes: ECH1
   Evidence: PMID 10407780, 7775433

255. 2,4-dienoyl-CoA reductase (nadph) (MAR03377), EC 1.3.1.34
   H+ + NADPH + trans-2-cis,cis-4,8-tetradecatrienoyl-CoA <-> NADP+ + trans-3-cis-8-tetradecadienoyl-CoA  (mitochondria)
   Genes: DECR1
   Evidence: PMID 10407780, 7775433
   MetaNetX MNXR162482

256. dodecenoyl-CoA isomerase (MAR03378), EC 5.3.3.8
   trans-2-cis-8-tetradecadienoyl-CoA <-> trans-3-cis-8-tetradecadienoyl-CoA  (mitochondria)
   Genes: ECI1 or ECI2
   Evidence: PMID 10407780, 7775433
   MetaNetX MNXR162483

257. enoyl-CoA hydratase (MAR03379), EC 4.2.1.17
   H2O + trans-2-cis-8-tetradecadienoyl-CoA <-> (3S)-3-hydroxy-cis-8-tetradecenoyl-CoA  (mitochondria)
   Genes: HADHA or ECHS1 or HADHB
   Evidence: PMID 10407780, 7775433
   MetaNetX MNXR162484

258. 3-hydroxyacyl-CoA dehydrogenase (MAR03380), EC 1.1.1.35
   NAD+ + (3S)-3-hydroxy-cis-8-tetradecenoyl-CoA <-> H+ + NADH + 3-oxo-cis-8-tetradecenoyl-CoA  (mitochondria)
   Genes: HADHA or HSD17B10
   Evidence: PMID 10407780, 7775433
   MetaNetX MNXR162485

259. phytanate-CoA ligase (MAR03388), EC 6.2.1.24
   ATP + CoA + (3S)-phytanic acid -> AMP + PPi + 3(S)-phytanoyl-CoA  (cytosol)
   Evidence: PMID 11356164
   MetaNetX MNXR103785

260. phytanate-CoA ligase (MAR03389), EC 6.2.1.24
   ATP + CoA + (3S)-phytanic acid -> AMP + PPi + 3(S)-phytanoyl-CoA  (peroxisome)
   Genes: SLC27A2
   Evidence: PMID 11356164

261. phytanoyl-CoA dioxygenase (MAR03384), EC 1.14.11.18
   AKG + O2 + 3(S)-phytanoyl-CoA -> CO2 + succinate + 3(S)-2-hydroxyphytanoyl-CoA  (peroxisome)
   Genes: PHYH
   Evidence: PMID 8954107

262. 2-hydroxyacyl-CoA lyase (3(S)-2-hydroxyphytanoyl-CoA) (MAR03385), EC 1.2.1.3
   3(S)-2-hydroxyphytanoyl-CoA <-> 2(S)-pristanal + formyl-CoA  (peroxisome)
   Genes: HACL1
   Evidence: PMID 10468558

263. Long-Chain-Aldehyde Dehydrogenase (MAR03386), EC 1.2.1.48
   2(S)-pristanal + H2O + NAD+ <-> 2 H+ + NADH + (2S)-pristanic acid  (peroxisome)
   Genes: ALDH3A2
   Evidence: PMID 11356164, 9662422
   Rhea 44016; MetaNetX MNXR95747

264. long-chain-fatty-acid-CoA ligase (MAR03387), EC 6.2.1.3
   ATP + CoA + (2S)-pristanic acid -> (2S)-pristanoyl-CoA + AMP + PPi  (peroxisome)
   Genes: SLC27A2
   Evidence: PMID 11060359, 11356164
   MetaNetX MNXR162488

265. Fatty Acid Activation (C15), Peroxisomal (MAR05183)
   ATP + CoA + (2S)-pristanic acid -> AMP + PPi + pristanoyl-CoA  (peroxisome)
   Genes: SLC27A2
   Evidence: PMID 11591435, 10198260
   Rhea 47264; MetaNetX MNXR191024

266. Peroxisomal Lumped Long Chain Fatty Acid Oxidation (MAR01600), EC 3.1.4.17
   3 CoA + 2 FAD + 3 H2O + 3 NAD+ + pristanoyl-CoA -> acetyl-CoA + 2 FADH2 + 5 H+ + 3 NADH + 2 propanoyl-CoA + 4,8-dimethylnonanoyl-CoA  (peroxisome)
   Genes: ACAA1 and ACOX3 and EHHADH and HSD17B4
   Evidence: PMID 11591435, 12814641, 15599942, 1679347, 7487879, 8188243
   MetaNetX MNXR102497

267. Carnitine Dimethyl Nonanoyl Transferase, Revsible, Peroxisomal (MAR00139), EC 2.3.1.7
   L-carnitine + 4,8-dimethylnonanoyl-CoA <-> 4,8-dimethylnonanoylcarnitine + CoA  (peroxisome)
   Genes: CROT or CRAT
   Evidence: PMID 15464416, 7829107
   MetaNetX MNXR190742

268. peroxisomal acyl-CoA thioesterase (MAR01674), EC 3.1.2.2
   H2O + pristanoyl-CoA -> CoA + H+ + (2S)-pristanic acid  (peroxisome)
   Genes: ACOT2
   Evidence: PMID 10944470
   Rhea 40415; MetaNetX MNXR127570

269. Fatty Acid Beta Oxidation (C15Br->C13Br), Peroxisomal (MAR05184)
   CoA + FAD + H2O + NAD+ + pristanoyl-CoA -> 4,8,12-trimethyltridecanoyl-CoA + FADH2 + H+ + NADH + propanoyl-CoA  (peroxisome)
   Genes: ACAA1 and ACOX3 and EHHADH and HSD17B4
   Evidence: PMID 11591435

270. Fatty Acid Beta Oxidation (C13Br->C11Br), Peroxisomal (MAR05108)
   4,8,12-trimethyltridecanoyl-CoA + CoA + FAD + H2O + NAD+ -> acetyl-CoA + FADH2 + H+ + NADH + 2,6,10-trimethyl undecanoyl-CoA  (peroxisome)
   Genes: ACAA1 and ACOX3 and EHHADH and HSD17B4
   Evidence: PMID 11591435

271. Fatty Acid Beta Oxidation (C11Br->C9Br), Peroxisomal (MAR05028)
   CoA + FAD + H2O + NAD+ + 2,6,10-trimethyl undecanoyl-CoA -> FADH2 + H+ + NADH + propanoyl-CoA + 4,8-dimethylnonanoyl-CoA  (peroxisome)
   Genes: ACAA1 and ACOX3 and EHHADH and HSD17B4
   Evidence: PMID 11591435

272. leukotriene-B4 20-monooxygenase ((2R)-pristanic acid) (MAR03390), EC 1.14.14.94
   (2R)-pristanic acid + ATP + CoA -> (2R)-pristanoyl-CoA + AMP + PPi  (cytosol)
   Evidence: PMID 11356164
   MetaNetX MNXR103786

273. ELOVL fatty acid elongase (trans-2-cis,cis,cis-8,11,14-eicosatetraenoyl-CoA) (MAR03394), EC 3.3.2.9
   H+ + NADPH + trans-2-cis,cis,cis-8,11,14-eicosatetraenoyl-CoA <-> dihomo-gamma-linolenoyl-CoA + NADP+  (endoplasmic reticulum)
   Genes: ELOVL1
   Evidence: PMID 10970790
   Rhea 39319; MetaNetX MNXR103789

274. ELOVL fatty acid elongase (dihomo-gamma-linolenoyl-CoA) (MAR03494), EC 2.3.1.199
   dihomo-gamma-linolenoyl-CoA + H+ + malonyl-CoA -> 3-oxo-docosa-cis,cis,cis-10,13,16-trienoyl-CoA + CO2 + CoA  (endoplasmic reticulum)
   Genes: ELOVL5 or ELOVL1 or ELOVL6 or ELOVL2
   Evidence: PMID 10970790

275. ELOVL fatty acid elongase (3-oxo-docosa-cis,cis,cis-10,13,16-trienoyl-CoA) (MAR03495), EC 6.2.1.3
   3-oxo-docosa-cis,cis,cis-10,13,16-trienoyl-CoA + H+ + NADPH <-> 3(S)-hydroxy-10,13,16-all-cis-docosatrienoyl-CoA + NADP+  (endoplasmic reticulum)
   Genes: ELOVL1
   Evidence: PMID 10970790

276. ELOVL fatty acid elongase (3(S)-hydroxy-10,13,16-all-cis-docosatrienoyl-CoA) (MAR03496), EC 1.3.1.70
   3(S)-hydroxy-10,13,16-all-cis-docosatrienoyl-CoA <-> H2O + trans,cis,cis,cis-2,10,13,16-docosatetraenoyl-CoA  (endoplasmic reticulum)
   Genes: ELOVL1
   Evidence: PMID 10970790
   MetaNetX MNXR103818

277. ELOVL fatty acid elongase (trans,cis,cis,cis-2,10,13,16-docosatetraenoyl-CoA) (MAR03497), EC 2.3.1.16
   H+ + NADPH + trans,cis,cis,cis-2,10,13,16-docosatetraenoyl-CoA <-> 10,13,16-docosatrienoyl-CoA + NADP+  (endoplasmic reticulum)
   Genes: ELOVL1
   Evidence: PMID 10970790
   MetaNetX MNXR103819

278. microsomal epoxide hydrolase ((6Z,9Z,12Z,15Z)-octadecatetraenoyl-CoA) (MAR03399), EC 3.3.2.9
   (6Z,9Z,12Z,15Z)-octadecatetraenoyl-CoA + H+ + malonyl-CoA -> 3-keto-eicosa-8,11,14,17-all-cis-tetraenoyl-CoA + CO2 + CoA  (endoplasmic reticulum)
   Genes: ELOVL5 or ELOVL1 or ELOVL6 or ELOVL2
   Evidence: PMID 10970790
   Rhea 35391; MetaNetX MNXR103792

279. ELOVL fatty acid elongase (3-keto-eicosa-8,11,14,17-all-cis-tetraenoyl-CoA) (MAR03401), EC 3.1.3.59
   3-keto-eicosa-8,11,14,17-all-cis-tetraenoyl-CoA + H+ + NADPH <-> 3(S)-hydroxy-all-cis-8,11,14,17-eicosatetraenoyl-CoA + NADP+  (endoplasmic reticulum)
   Genes: ELOVL1
   Evidence: PMID 10970790
   MetaNetX MNXR103794

280. ELOVL fatty acid elongase (3(S)-hydroxy-all-cis-8,11,14,17-eicosatetraenoyl-CoA) (MAR03402), EC 2.3.1.199
   3(S)-hydroxy-all-cis-8,11,14,17-eicosatetraenoyl-CoA <-> eicosa-(2E,8Z,11Z,14Z,17Z)-pentaenoyl-CoA + H2O  (endoplasmic reticulum)
   Genes: ELOVL1
   Evidence: PMID 10970790
   MetaNetX MNXR103795

281. ELOVL fatty acid elongase (eicosa-(2E,8Z,11Z,14Z,17Z)-pentaenoyl-CoA) (MAR03395), EC 2.3.1.199
   eicosa-(2E,8Z,11Z,14Z,17Z)-pentaenoyl-CoA + H+ + NADPH <-> (8Z,11Z,14Z,17Z)-eicosatetraenoyl-CoA + NADP+  (endoplasmic reticulum)
   Genes: ELOVL1
   Evidence: PMID 10970790
   MetaNetX MNXR103790

282. ELOVL fatty acid elongase ((8Z,11Z,14Z,17Z)-eicosatetraenoyl-CoA) (MAR03500), EC 2.3.1.199
   (8Z,11Z,14Z,17Z)-eicosatetraenoyl-CoA + H+ + malonyl-CoA -> 3-oxo-docosa-10,13,16,19-all-cis-tetraenoyl-CoA + CO2 + CoA  (endoplasmic reticulum)
   Genes: ELOVL5 or ELOVL1 or ELOVL6 or ELOVL2
   Evidence: PMID 10970790

283. ELOVL fatty acid elongase (3-oxo-docosa-10,13,16,19-all-cis-tetraenoyl-CoA) (MAR03502), EC 6.2.1.3
   3-oxo-docosa-10,13,16,19-all-cis-tetraenoyl-CoA + H+ + NADPH <-> 3(S)-hydroxy-docosa-10,13,16,19-all-cis-tetraenoyl-CoA + NADP+  (endoplasmic reticulum)
   Genes: ELOVL1
   Evidence: PMID 10970790

284. ELOVL fatty acid elongase (MAR03504), EC 2.3.1.199
   3(S)-hydroxy-docosa-10,13,16,19-all-cis-tetraenoyl-CoA <-> H2O + trans,cis,cis,cis,cis-2,10,13,16,19-docosapentaenoyl-CoA  (endoplasmic reticulum)
   Genes: ELOVL1
   Evidence: PMID 10970790
   MetaNetX MNXR103823

285. ELOVL fatty acid elongase (MAR03499), EC 1.1.1.35
   H+ + NADPH + trans,cis,cis,cis,cis-2,10,13,16,19-docosapentaenoyl-CoA <-> 10,13,16,19-docosatetraenoyl-CoA + NADP+  (endoplasmic reticulum)
   Genes: ELOVL1
   Evidence: PMID 10970790
   MetaNetX MNXR103820

286. ELOVL fatty acid elongase (10,13,16,19-docosatetraenoyl-CoA) (MAR03516), EC 2.3.1.199
   10,13,16,19-docosatetraenoyl-CoA + H+ + malonyl-CoA -> 3-oxo-tetracosa-12,15,18,21-all-cis-tetraenoyl-CoA + CO2 + CoA  (endoplasmic reticulum)
   Genes: ELOVL5 or ELOVL1 or ELOVL6 or ELOVL2
   Evidence: PMID 10970790

287. ELOVL fatty acid elongase (3-oxo-tetracosa-12,15,18,21-all-cis-tetraenoyl-CoA) (MAR03518), EC 2.3.1.199
   3-oxo-tetracosa-12,15,18,21-all-cis-tetraenoyl-CoA + H+ + NADPH <-> 3(S)-hydroxy-tetracosa-12,15,18,21-all-cis-tetraenoyl-CoA + NADP+  (endoplasmic reticulum)
   Genes: ELOVL1
   Evidence: PMID 10970790

288. ELOVL fatty acid elongase (3-oxo-tetracosa-9,12,15,18-all-cis-tetraenoyl-CoA) (MAR03474), EC 6.2.1.3
   3-oxo-tetracosa-9,12,15,18-all-cis-tetraenoyl-CoA + H+ + NADPH <-> 3(S)-hydroxy-tetracosa-12,15,18,21-all-cis-tetraenoyl-CoA + NADP+  (endoplasmic reticulum)
   Genes: ELOVL1
   Evidence: PMID 10970790
   MetaNetX MNXR103810

289. ELOVL fatty acid elongase (MAR03479), EC 2.3.1.199
   3(S)-hydroxy-tetracosa-12,15,18,21-all-cis-tetraenoyl-CoA <-> 2-trans-9,12,15,18-all-cis-tetracosapentaenoyl-CoA + H2O  (endoplasmic reticulum)
   Genes: ELOVL1
   Evidence: PMID 10970790
   MetaNetX MNXR103811

290. ELOVL fatty acid elongase (2-trans-9,12,15,18-all-cis-tetracosapentaenoyl-CoA) (MAR03442), EC 2.3.1.199
   2-trans-9,12,15,18-all-cis-tetracosapentaenoyl-CoA + H+ + NADPH <-> (9Z,12Z,15Z,18Z)-tetracosatetraenoyl-CoA + NADP+  (endoplasmic reticulum)
   Genes: ELOVL1
   Evidence: PMID 10970790
   MetaNetX MNXR103806

291. ELOVL fatty acid elongase (MAR03535), EC 2.3.1.199
   3(S)-hydroxy-tetracosa-12,15,18,21-all-cis-tetraenoyl-CoA <-> H2O + trans,cis,cis,cis,cis-2,12,15,18,21-tetracosapentaenoyl-CoA  (endoplasmic reticulum)
   Genes: ELOVL1
   Evidence: PMID 10970790
   MetaNetX MNXR103827

292. ELOVL fatty acid elongase (MAR03507), EC 2.3.1.199
   H+ + NADPH + trans,cis,cis,cis,cis-2,12,15,18,21-tetracosapentaenoyl-CoA <-> 12,15,18,21-tetracosatetraenoyl-CoA + NADP+  (endoplasmic reticulum)
   Genes: ELOVL1
   Evidence: PMID 10970790
   MetaNetX MNXR103824

293. long-chain-aldehyde dehydrogenase ((5Z,8Z,11Z,14Z,17Z)-eicosapentaenoyl-CoA) (MAR03404), EC 1.2.1.48
   (5Z,8Z,11Z,14Z,17Z)-eicosapentaenoyl-CoA + H+ + malonyl-CoA -> 3-oxo-docosa-7,10,13,16,19-all-cis-pentaenoyl-CoA + CO2 + CoA  (endoplasmic reticulum)
   Genes: ELOVL5 or ELOVL1 or ELOVL6 or ELOVL2
   Evidence: PMID 10970790

294. ELOVL fatty acid elongase (3-oxo-docosa-7,10,13,16,19-all-cis-pentaenoyl-CoA) (MAR03405), EC 6.2.1.24
   3-oxo-docosa-7,10,13,16,19-all-cis-pentaenoyl-CoA + H+ + NADPH <-> 3(S)-hydroxy-docosa-7,10,13,16,19-all-cis-pentaenoyl-CoA + NADP+  (endoplasmic reticulum)
   Genes: ELOVL1
   Evidence: PMID 10970790